EMBL GEMs Tannerella forsythia 92A2: Glycine, serine, alanine, and threonine metabolism
Organism: Tannerella forsythia 92A2
3 reactions and 2 genes.
The model file names no subsystems; reactions are grouped by the subsystem or pathway that their identifiers have in BiGG, VMH, KEGG or MetaCyc, so a group may be only a fragment of its pathway.

1. Glycine C acetyltransferase  irreversible, EC 2.3.1.37
   L-2-Amino-3-oxobutanoate + Coenzyme A => Acetyl-CoA + Glycine  (cytosol)
   Genes: kbl

2. L-allo-Threonine Aldolase, EC 4.1.2.5
   L-Allo-threonine => Acetaldehyde + Glycine  (cytosol)
   Genes: glyA

3. Threonine aldolase, EC 4.1.2.5
   L-Threonine => Acetaldehyde + Glycine  (cytosol)
   Genes: glyA

Genes: kbl, glyA